CP043179 (sDiegoMart/coralme): Alternate Carbon Metabolism
Organism: an organism or community that the file does not name
45 reactions and 52 genes.
The model file names no subsystems; reactions are grouped by the subsystem or pathway that their identifiers have in BiGG, VMH, KEGG or MetaCyc, so a group may be only a fragment of its pathway.

reaction | equation | compartment | EC | gene rule | PMID
2HH24DDH1: 2hh24dd hydratase | H2O + 2-Hydroxyhepta-2-4-dienedioate -> 2,4-Dihydroxyhept-2-enedioate | cytosol | 4.2.1.- | G_PA14_10590 [FQ342_25655] | -
DHEDAA: 2,4-dihydroxyhept-2-ene-1,7-dioic acid aldolase | 2,4-Dihydroxyhept-2-enedioate -> Pyruvate + Succinic semialdehyde | cytosol | 4.1.2.-, 4.1.2.52 | G_PA14_10570 [FQ342_25650] | -
MCITL2: Methylisocitrate lyase | Methylisocitrate <-> Pyruvate + Succinate | cytosol | 4.1.3.30 | G_PA14_53940 [FQ342_01520] | -
A5PISO: Arabinose-5-phosphate isomerase | D-Ribulose 5-phosphate <-> D-Arabinose 5-phosphate | cytosol | 5.3.1.13 | G_PA14_57890 [FQ342_06260] | -
ACCOAL: Acetate-CoA ligase (ADP-forming) | ATP + CoA + Propionate (n-C3:0) -> ADP + Phosphate + Propanoyl-CoA | cytosol | 6.2.1.13, 6.2.1.1, 6.2.1.17 | G_PA14_52800 [FQ342_19750] | -
MCITS: 2-methylcitrate synthase | H2O + Propanoyl-CoA + Oxaloacetate -> H+ + CoA + 2-Methylcitrate | cytosol | 2.3.3.5 | G_PA14_53950 [FQ342_01515] | -
MCITD: 2-methylcitrate dehydratase | 2-Methylcitrate -> H2O + Cis-2-Methylaconitate | cytosol | 4.2.1.79 | G_PA14_54000 [FQ342_01500] | -
MICITDr: 2-methylisocitrate dehydratase | H2O + Cis-2-Methylaconitate <-> Methylisocitrate | cytosol | 4.2.1.99, 4.2.1.3 | G_PA14_53970 [FQ342_01510] | -
PTA2: Phosphate acetyltransferase | Phosphate + Propanoyl-CoA -> CoA + Propanoyl phosphate | cytosol | 2.3.1.222, 2.3.1.8 | G_PA14_53480 [FQ342_06170] | -
AGDC: N-acetylglucosamine-6-phosphate deacetylase | H2O + N-Acetyl-D-glucosamine 6-phosphate -> Acetate + D-Glucosamine 6-phosphate | cytosol | 3.5.1.25 | G_PA14_15820 [FQ342_05455] | -
ALCD19: Alcohol dehydrogenase (glycerol) | H+ + NADH + D-Glyceraldehyde <-> NAD+ + Glycerol | cytosol | 1.1.1.21, 1.1.1.72, 1.1.1.1, 1.1.1.284, 1.2.1.- | G_PA14_11810 [FQ342_14860] or G_PA14_17400 [FQ342_04860] | -
GLYK: Glycerol kinase | ATP + Glycerol -> ADP + H+ + Glycerol 3-phosphate | cytosol | 2.7.1.30 | G_PA14_17960 [FQ342_17885] or G_PA14_45190 [FQ342_08420] | -
ALDD19xr: Aldehyde dehydrogenase (phenylacetaldehyde, NAD) | H2O + NAD+ + Phenylacetaldehyde <-> 2 H+ + NADH + Phenylacetic acid | cytosol | 1.2.1.39, 1.2.1.5 | G_PA14_11190 [FQ342_26445] | -
ALDD2x: Aldehyde dehydrogenase (acetaldehyde, NAD) | H2O + NAD+ + Acetaldehyde -> 2 H+ + NADH + Acetate | cytosol | 1.2.1.3, 1.2.1.5, 1.2.1.- | G_PA14_11810 [FQ342_14860] or G_PA14_11810 [FQ342_14860] | -
ARGDr: Arginine deiminase | H2O + L-Arginine -> Ammonium + L-Citrulline | cytosol | 3.5.3.6 | G_PA14_68330 [FQ342_19195] | -
BUTCT: Acetyl-CoA:butyrate-CoA transferase | Acetyl-CoA + Butyrate (n-C4:0) -> Acetate + Butanoyl-CoA | cytosol | 2.8.3.8, 2.8.3.5 | G_PA14_38640 [FQ342_31005] and G_PA14_38660 [FQ342_31000] | -
CDGUNPD: 3,5-cyclic-nucleotide phosphodiesterase | H2O + Cyclic diguanosine monophosphate -> H+ + 5-Phosphoguanylyl(3->5)guanosine | cytosol | - | G_PA14_56790 [FQ342_18090] | -
FORCT: Formyl-CoA Transferase | Oxalate + Formyl-CoA <-> Formate + Oxalyl-CoA | cytosol | 2.8.3.16 | G_PA14_16130 [FQ342_05310] | -
FRUK: Fructose-1-phosphate kinase | ATP + D-Fructose 1-phosphate -> ADP + H+ + D-Fructose 1,6-bisphosphate | cytosol | 2.7.1.56 | G_PA14_18260 [FQ342_06565] | -
G2PP: Glycerol-2-phosphate phosphatase | H2O + Glycerol 2-phosphate -> Phosphate + Glycerol | cytosol | 3.1.3.19, 3.1.3.25 | G_PA14_14680 [FQ342_17370] | -
GNK: Gluconokinase | ATP + D-Gluconate -> ADP + H+ + 6-Phospho-D-gluconate | cytosol | 2.7.1.12 | G_PA14_34640 [FQ342_19470] | -
LCADi: Lactaldehyde dehydrogenase | H2O + NAD+ + L-Lactaldehyde -> 2 H+ + NADH + L-Lactate | cytosol | 1.2.1.22, 1.1.1.1, 1.1.1.284, 1.2.1.-, 1.2.1.3 | G_PA14_11810 [FQ342_14860] or G_PA14_17400 [FQ342_04860] or G_PA14_64740 [FQ342_25125] | -
MTI: Maltose trehalose isomerase | Trehalose <-> Maltose | cytosol | 5.4.99.16, 3.2.1.1 | G_PA14_36730 [FQ342_28170] | -
PGMT: Phosphoglucomutase | D-Glucose 1-phosphate <-> D-Glucose 6-phosphate | cytosol | 5.4.2.2, 5.4.2.5, 5.4.2.8 | G_PA14_70270 [FQ342_11880] | -
PMANM: Phosphomannomutase | D-Mannose 1-phosphate <-> D-Mannose 6-phosphate | cytosol | 5.4.2.8, 5.4.2.2 | G_PA14_70270 [FQ342_11880] | -
REPHACCOAI: Ring 1,2-epoxyphenylacetyl-CoA isomerase (oxepin-CoA forming) | Ring 1,2-epoxyphenylacetyl-CoA <-> 2-oxepin-2(3H)-ylideneacetyl-CoA | cytosol | 5.3.3.18 | G_PA14_65840 [FQ342_29005] | -
TAUDO: Taurine dioxygenase | O2 + 2-Oxoglutarate + Taurine -> H+ + CO2 + Succinate + Sulfite + Aminoacetaldehyde | cytosol | 1.14.11.17 | G_PA14_12970 [FQ342_09575] or G_PA14_34750 [FQ342_10275] | -
UDPG4E: UDPglucose 4-epimerase | UDPglucose <-> UDPgalactose | cytosol | 5.1.3.2 | G_PA14_11260 [FQ342_14530] | -
XYLK: Xylulokinase | ATP + D-Xylulose -> ADP + H+ + D-Xylulose 5-phosphate | cytosol | 2.7.1.17 | G_PA14_24960 [FQ342_28715] or G_PA14_34350 [FQ342_27145] | -
PPM: Phosphopentomutase | Alpha-D-Ribose 1-phosphate <-> Alpha-D-Ribose 5-phosphate | cytosol | 5.4.2.-, 5.4.2.2, 5.4.2.7, 5.4.2.8 | G_PA14_70270 [FQ342_11880] | -
R1PK: Ribose 1-phosphokinase | ATP + Alpha-D-Ribose 1-phosphate -> ADP + H+ + D-Ribose 1,5-bisphosphate | cytosol | - | - | -
R15BPK: Ribose-1,5-bisphosphokinase | ATP + D-Ribose 1,5-bisphosphate -> ADP + 5-Phospho-alpha-D-ribose 1-diphosphate | cytosol | 2.7.4.23 | G_PA14_20440 [FQ342_19875] | -
MBCOAi: 3-Methylbutanoyl-CoA:(acceptor) 2,3-oxidoreductase | FAD + Isovaleryl-CoA -> FADH2 + 3-Methylbut-2-enoyl-CoA | cytosol | 1.3.8.4, 1.3.8.7, 1.3.99.10 | G_PA14_38440 [FQ342_22695] | -
HPYRRx: Hydroxypyruvate reductase (NADH) | H+ + NADH + Hydroxypyruvate -> NAD+ + (R)-Glycerate | cytosol | 1.1.1.26, 1.1.1.29, 1.1.1.81 | G_PA14_61210 [FQ342_16580] | -
HPYRI: Hydroxypyruvate isomerase | Hydroxypyruvate <-> 2-Hydroxy-3-oxopropanoate | cytosol | 5.3.1.22 | G_PA14_45010 [FQ342_02335] | -
ALCD4: Alcohol dehydrogenase (butanol) | NAD+ + Butanol <-> H+ + NADH + Butanal | cytosol | 1.1.1.- | G_PA14_38750 [FQ342_31495] | -
PGLYCP: Phosphoglycolate phosphatase | H2O + 2-Phosphoglycolate -> Phosphate + Glycolate | cytosol | 3.1.3.18 | G_PA14_07930 [FQ342_14035] or G_PA14_23210 [FQ342_20775] or G_PA14_12890 [FQ342_15200] | -
ADNUC: Adenosine hydrolase | H2O + Adenosine -> Adenine + D-Ribose | cytosol | 3.2.2.1, 3.2.2.7, 3.2.2.8 | G_PA14_01760 [FQ342_00255] | -
RBK: Ribokinase | ATP + D-Ribose -> ADP + H+ + Alpha-D-Ribose 5-phosphate | cytosol | 2.7.1.15 | G_PA14_39280 [FQ342_00265] | -
FFSD: Beta-fructofuranosidase | H2O + Sucrose 6-phosphate -> D-Glucose 6-phosphate + D-Fructose | cytosol | 3.2.1.26 | - | -
HEX7: Hexokinase (D-fructose:ATP) | ATP + D-Fructose -> ADP + H+ + D-Fructose 6-phosphate | cytosol | 2.7.1.1, 2.7.1.4 | G_PA14_34340 [FQ342_27140] | -
GGGABADr: Gamma-glutamyl-gamma aminobutyric acid dehydrogenase | H2O + NADP+ + Gamma-glutamyl-gamma-butyraldehyde <-> 2 H+ + NADPH + Gamma-glutamyl-gamma aminobutyric acid | cytosol | 1.2.1.- | G_PA14_02680 [FQ342_24880] | -
GGGABAH: Gamma-glutamyl-gamma-aminobutyric acid hydrolase | H2O + Gamma-glutamyl-gamma aminobutyric acid -> L-Glutamate + 4-Aminobutanoate | cytosol | 3.5.1.94 | G_PA14_03870 [FQ342_30915] | -
GGPTRCS: Gamma glutamyl putrescine synthase | ATP + L-Glutamate + Putrescine -> ADP + Phosphate + H+ + Gamma-glutamyl-putrescine | cytosol | 6.3.1.11, 6.3.1.2 | G_PA14_20670 [FQ342_19925] or G_PA14_44240 [FQ342_30220] or G_PA14_03880 [FQ342_12530] or G_PA14_38140 [FQ342_12520] | -
GGPTRCO: Gamma glutamyl putrescine oxidase | H2O + O2 + Gamma-glutamyl-putrescine -> Hydrogen peroxide + Ammonium + Gamma-glutamyl-gamma-butyraldehyde | cytosol | 1.4.3.- | G_PA14_28180 [FQ342_00370] or G_PA14_44260 [FQ342_30225] or G_PA14_70100 [FQ342_11945] | -